Model Exported from COBRA Toolbox (emilpaulitz/PCM): MetaCyc:pyridoxal 5'-phosphate salvage II (plants)
Organism: an organism or community that the file does not name
7 reactions and 2 genes.

- H2O, water + O2, oxygen + H+, proton + Pyridoxamine phosphate -> Ammonia + Hydrogen peroxide + Pyridoxal phosphate in the chloroplast. pyridoxamine-5'-phosphate:oxygen oxidoreductase (deaminating) (EC 1.4.3.5), encoded by At5g49970. Rhea 15817, 15818; KEGG R00277; MetaNetX MNXR103355. Imported from aragem model, gpr from Uniprot
- O2, oxygen + Pyridoxine phosphate -> Hydrogen peroxide + Pyridoxal phosphate in the chloroplast. pyridoxine 5'-phosphate:oxygen oxidoreductase (EC 1.4.3.5), encoded by At5g49970. Rhea 15149, 15150; KEGG R00278; MetaNetX MNXR102438. Imported from aragem model, gpr from Uniprot
- NADP+ + Pyridoxine <-> NADPH + H+, proton + Pyridoxal in the chloroplast. pyridoxine:NADP+ 4-oxidoreductase (EC 1.1.1.65), encoded by At5g53580. Rhea 16129, 16130; KEGG R01708; MetaNetX MNXR103366. Imported from aragem model, gpr from Uniprot
- Adenosine 5-triphosphate + H+, proton + Pyridoxal -> Adenosine 5-diphosphate + Pyridoxal phosphate in the chloroplast. ATP:pyridoxal 5'-phosphotransferase (EC 2.7.1.35), no gene assigned. Rhea 10224, 10225; KEGG R00174; MetaNetX MNXR103361. Imported from aragem model, gpr from Uniprot
- Adenosine 5-triphosphate + H+, proton + Pyridoxine -> Adenosine 5-diphosphate + Pyridoxine phosphate in the chloroplast. ATP:pyridoxine 5'-phosphotransferase (EC 2.7.1.35), no gene assigned. Rhea 25108, 25109; KEGG R01909; MetaNetX MNXR103362. Imported from aragem model, gpr from Uniprot
- H2O, water + Pyridoxine phosphate -> Orthophosphate + 2 H+, proton + Pyridoxine in the chloroplast. pyridoxine-5'-phosphate phosphohydrolase (EC 3.1.3.74), no gene assigned. Rhea 25112, 25113; KEGG R01911; MetaNetX MNXR102440. Imported from aragem model, gpr from Uniprot
- Adenosine 5-triphosphate + H+, proton + Pyridoxamine -> Adenosine 5-diphosphate + Pyridoxamine phosphate in the chloroplast. ATP:pyridoxal 5'-phosphotransferase (EC 2.7.1.35), no gene assigned. Rhea 25104, 25105; KEGG R02493; MetaNetX MNXR103357. Imported from aragem model, gpr from Uniprot